Path2Models BMID000000141374: Polycyclic aromatic hydrocarbon degradation
Organism: Bacillus weihenstephanensis (strain KBAB4)
5 reactions and 3 genes.
The model assigns no subsystems; reactions are grouped by the KEGG pathway of their KEGG reaction, so a group may be only a fragment of its pathway. Arrows are two-way because the pipeline did not curate directions.

- 1-phenanthrol + CH3-R <-> L-argininium(1+) + 1-methoxyphenanthrene in the intracellular. R05657 (EC 2.1.1.-), encoded by BcerKBAB4_1827.
- CH3-R + 1-Hydroxy-6-methoxypyrene <-> 1,6-Dimethoxypyrene + L-argininium(1+) in the intracellular. R09180 (EC 2.1.1.-), encoded by BcerKBAB4_1827.
- H(+) + S-adenosyl-L-homocysteine + 1-Methoxypyrene <-> S-adenosyl-L-methionine + 1-Hydroxypyrene in the intracellular. R09177 (EC 2.1.1.-), encoded by BcerKBAB4_1827.
- 2 H(+) + 3-carboxy-cis,cis-muconate(3-) <-> 3,4-dihydroxybenzoate + dioxygen in the intracellular. Protocatechuate:oxygen 3,4-oxidoreductase (decyclizing) (EC 1.13.11.3), no gene assigned.
- 2 H(+) + dioxygen + acene + 2 e(-) <-> Anthracene-9,10-dihydrodiol in the intracellular. R07687 (EC 1.14.-.-), encoded by BcerKBAB4_2508 or BcerKBAB4_2513.